Path2Models BMID000000140340: Starch and sucrose metabolism
Organism: Apple proliferation phytoplasma
1 reaction and 2 genes.
The model assigns no subsystems; reactions are grouped by the KEGG pathway of their KEGG reaction, so a group may be only a fragment of its pathway. Arrows are two-way because the pipeline did not curate directions.

1. alpha-D-Glucose 6-phosphate ketol-isomerase (MNXR35757_i), EC 5.3.1.9
   beta-D-fructofuranose 6-phosphate(2-) <-> alpha-D-glucose 6-phosphate(2-)  (intracellular)
   Genes: ATP_00377 or MetaCyc_GC0T_404_MONOMER